Gut microbiome atlas model msp_0037: Nicotinate and nicotinamide metabolism
Organism: Bacteroides salyersiae (metagenomic species pangenome msp_0037)
20 reactions.
The model file names no subsystems; reactions are grouped by the subsystem or pathway that their identifiers have in BiGG, VMH, KEGG or MetaCyc, so a group may be only a fragment of its pathway.

- H2O + NAD => AMP + Nicotinamide ribonucleotide in the cytosol. NAD+ phosphohydrolase (EC 3.6.1.22, 3.6.1.9), no gene assigned.
- ATP + Nicotinamide ribonucleotide <=> NAD + PPi in the cytosol. ATP:nicotinamide-nucleotide adenylyltransferase (EC 2.7.7.1, 2.7.7.18), no gene assigned.
- H2O + Nicotinamide ribonucleotide => NH3 + Nicotinate ribonucleotide in the cytosol. Nicotinamide-D-ribonucleotide amidohydrolase (EC 3.5.1.42), no gene assigned.
- PPi + Nicotinate ribonucleotide <=> H+ + PRPP + Niacin in the cytosol. Nicotinate D-ribonucleotide:pyrophosphate phosphoribosyltransferase (EC 2.4.2.11), no gene assigned.
- CO2 + PPi + Nicotinate ribonucleotide <=> 2 H+ + PRPP + Quinolinate in the cytosol. Nicotinate-nucleotide:pyrophosphate phosphoribosyltransferase (EC 2.4.2.19), no gene assigned.
- Phosphate + Nicotinate D-ribonucleoside <=> Niacin + Ribose 1-phosphate in the cytosol. Nicotinate D-ribonucleoside:orthophosphate ribosyltransferase (EC 2.4.2.1), no gene assigned.
- Phosphate + N-Ribosylnicotinamide <=> Nicotinamide + Ribose 1-phosphate in the cytosol. N-Ribosylnicotinamide:orthophosphate ribosyltransferase (EC 2.4.2.1), no gene assigned.
- H2O + Nicotinamide => NH3 + Niacin in the cytosol. Nicotinamide amidohydrolase (EC 3.5.1.19), no gene assigned.
- ATP + Nicotinate ribonucleotide <=> PPi + Deamido-NAD in the cytosol. ATP:nicotinamide-nucleotide adenylyltransferase (EC 2.7.7.1, 2.7.7.18), no gene assigned.
- H2O + ATP + L-Glutamine + Deamido-NAD => NAD + PPi + AMP + L-Glutamate in the cytosol. Deamido-NAD+:L-glutamine amido-ligase (AMP-forming) (EC 6.3.5.1), no gene assigned.
- H2O + Deamido-NAD => AMP + Nicotinate ribonucleotide in the cytosol. Deamino-NAD+ nucleotidohydrolase (EC 3.6.1.9, 3.6.1.22), no gene assigned.
- H2O + Nicotinate ribonucleotide => Phosphate + H+ + Nicotinate D-ribonucleoside in the cytosol. Nicotinate D-ribonucleotide phosphohydrolase (EC 3.1.3.5), no gene assigned.
- H2O + Nicotinamide ribonucleotide => Phosphate + H+ + N-Ribosylnicotinamide in the cytosol. Nicotinamide ribonucleotide phosphohydrolase (EC 3.1.3.5), no gene assigned.
- H2O + N-Ribosylnicotinamide => H+ + D-Ribose + Nicotinamide in the cytosol. N-Ribosylnicotinamide ribohydrolase (EC 3.2.2.1), no gene assigned.
- ATP + NAD => NADP + ADP in the cytosol. ATP:NAD+ 2'-phosphotransferase (EC 2.7.1.23), no gene assigned.
- O2 + L-Aspartate => H2O2 + H+ + Iminoaspartate in the cytosol. L-aspartate oxidase (EC 1.4.3.16), no gene assigned.
- Glycerone-phosphate + Iminoaspartate => 2 H2O + Phosphate + H+ + Quinolinate in the cytosol. quinolinate synthase (EC 2.5.1.72), no gene assigned.
- NADPH + H+ + 6-Hydroxynicotinate => H2O + NADP + Niacin in the cytosol. nicotinate:NADP+ 6-oxidoreductase (hydroxylating) (EC 1.17.1.5), no gene assigned.
- NADP + L-Aspartate => NADPH + 2 H+ + Iminoaspartate in the cytosol. L-aspartate:NADP+ oxidoreductase (deaminating) (EC 1.4.1.21), no gene assigned.
- NAD + L-Aspartate => NADH + 2 H+ + Iminoaspartate in the cytosol. L-aspartate:NAD+ oxidoreductase (deaminating) (EC 1.4.1.21), no gene assigned.